Fatty acid activation in an organism or community that the file does not name
Subsystem of SRR9275445.asm1 (Gibbons-Lab/2021_microbiome_course_data), a genome-scale metabolic model of an organism or community that the file does not name. It holds 7 reactions and 6 genes.
The model file names no subsystems; reactions are grouped by the subsystem or pathway that their identifiers have in BiGG, VMH, KEGG or MetaCyc, so a group may be only a fragment of its pathway.

- ATP + CoA + Hexadecanoate (n-C16:0) => AMP + Palmitoyl-CoA (n-C16:0CoA) + Diphosphate in the cytosol. Fatty acid  CoA ligase  hexadecanoate (EC 6.2.1.3), encoded by k141_18_14 or k141_47_113 or k141_63_160 or k141_70_34 or k141_7_26. Rhea 30751, 30752; KEGG R01280; MetaNetX MNXR99153.
- ATP + CoA + Hexadecenoate (n-C16:1) => AMP + Hexadecenoyl-CoA (n-C16:1CoA) + Diphosphate in the cytosol. Fatty acid  CoA ligase  hexadecenoate, encoded by k141_18_14 or k141_47_113 or k141_63_160 or k141_70_34 or k141_7_26. MetaNetX MNXR99156.
- ATP + CoA + Octadecanoate (n-C18:0) => AMP + Diphosphate + Stearoyl-CoA (n-C18:0CoA) in the cytosol. Fatty acid  CoA ligase  octadecanoate (EC 6.2.1.3), encoded by k141_18_14 or k141_47_113 or k141_63_160 or k141_70_34 or k141_7_26. Rhea 33615, 33616; MetaNetX MNXR99164.
- ATP + CoA + Octadecenoate (n-C18:1) => AMP + Octadecenoyl-CoA (n-C18:1CoA) + Diphosphate in the cytosol. Fatty acid  CoA ligase  octadecenoate, encoded by k141_18_14 or k141_46_61 or k141_47_113 or k141_63_160 or k141_70_34 or k141_7_26. MetaNetX MNXR99168.
- ATP + CoA + Vaccenic acid => AMP + Diphosphate + Vaccenyl coenzyme A in the cytosol. Fatty-acid--CoA ligase, encoded by k141_18_14 or k141_63_160. MetaNetX MNXR99170.
- ATP + CoA + Linoleic acid (all cis C18:2) n-6 => AMP + Linoleic coenzyme A + Diphosphate in the cytosol. Linoleic acid:CoA ligase (AMP-forming) (EC 6.2.1.3), encoded by k141_18_14 or k141_47_113 or k141_63_160 or k141_70_34 or k141_7_26. Rhea 33651, 33652; MetaNetX MNXR99175.
- ATP + CoA + Octanoate (n-C8:0) => AMP + Octanoyl-CoA (n-C8:0CoA) + Diphosphate in the cytosol. Fatty-acid--CoA ligase (octanoate) (EC 6.2.1.3), encoded by k141_18_14 or k141_47_113 or k141_63_160 or k141_70_34 or k141_7_26. Rhea 33631, 33632; MetaNetX MNXR99205.

Genes: k141_18_14, k141_47_113, k141_63_160, k141_70_34, k141_7_26, k141_46_61